AGORA2 Salmonella enterica subsp enterica serovar Enteritidis str CVM 69 4941, a genome-scale metabolic model of Salmonella enterica subsp enterica serovar Enteritidis str CVM 69 4941: subsystems with one or two reactions

Carbon fixation pathways in prokaryotes
- 3-hydroxypropanoyl-CoA(4-) ⇌ Water + acryloyl-CoA(4-) in the cytosol. 3-Hydroxypropionyl-CoA hydro-lyase, encoded by SEEE4941_RS25755 or SEEE4941_RS27120.

Phosphonate and phosphinate metabolism
- (2-Aminoethyl)phosphonate + Pyruvate → L-alanine + Phosphonoacetaldehyde in the cytosol. 2 aminoethylphosphonate pyruvate transaminase (EC 2.6.1.37), encoded by SEEE4941_RS31440.

Aminobenzoate degradation
- Benzamide + Water → benzoate + Ammonium in the cytosol. Acylamide aminohydrolase (EC 3.5.1.4), encoded by SEEE4941_RS38905 or SEEE4941_RS30820.

Transport, extracellular
- Benzamide [extracellular space] ⇌ Benzamide [periplasm]. Benzamide diffusion extracellular to periplasm, no gene assigned.

Biosynthesis of siderophore group nonribosomal peptides
- Water + Isochorismate → 2,3-Dihydro-2,3-dihydroxybenzoate + Pyruvate in the cytosol. isochorismatase (EC 3.3.2.1), encoded by SEEE4941_RS32210.
- 2,3-Dihydro-2,3-dihydroxybenzoate + Nicotinamide adenine dinucleotide ⇌ 2,3-Dihydroxybenzoate + proton + Nicotinamide adenine dinucleotide - reduced in the cytosol. 2,3-dihydro-2,3-dihydroxybenzoate dehydrogenase (EC 1.3.1.28), encoded by SEEE4941_RS32215.

Nucleotide sugar metabolism
- dTTP + D-Glucose 1-phosphate + proton → dTDP-glucose(2-) + Diphosphate in the cytosol. Glucose-1-Phosphate Thymidylyltransferase (EC 2.7.7.24), encoded by SEEE4941_RS25475 or SEEE4941_RS34130.
- dTDP-glucose(2-) → dTDP-4-dehydro-6-deoxy-alpha-D-glucose(2-) + Water in the cytosol. DTDPglucose 4, 6-Dehydratase (EC 4.2.1.46), encoded by SEEE4941_RS34140 or SEEE4941_RS34095 or SEEE4941_RS25470.

tRNA Charging
- L-Glutamyl-tRNA(Glu) + proton + Nicotinamide adenine dinucleotide phosphate - reduced → L-Glutamate 1-semialdehyde + Nicotinamide adenine dinucleotide phosphate + tRNA (Glu) in the cytosol. glutamyl-tRNA reductase (EC 1.2.1.70), encoded by SEEE4941_RS37645.
- ATP + L-glutamate + tRNA (Glu) → AMP + L-Glutamyl-tRNA(Glu) + Diphosphate in the cytosol. Glutamyl-tRNA synthetase (EC 6.1.1.17), encoded by SEEE4941_RS27280.

Miscellaneous
- Carbon dioxide + Water ⇌ proton + Bicarbonate in the cytosol. Carboxylic Acid Dissociation (EC 4.2.1.1), encoded by SEEE4941_RS30000 or SEEE4941_RS24740.

Squalene and cholesterol synthesis
- Isopentenyl diphosphate ⇌ Dimethylallyl diphosphate in the cytosol. Isopentenyl-Diphosphate D-Isomerase (EC 5.3.3.2), encoded by SEEE4941_RS33250.

Aminophosphonate metabolism
- Water + Phosphonoacetaldehyde → Acetaldehyde + hydrogenphosphate in the cytosol. phosphonoacetaldehyde hydrolase (EC 3.11.1.1), encoded by SEEE4941_RS31445.

Oxidative phosphorylation
- Water + Diphosphate → proton + 2 hydrogenphosphate in the cytosol. Inorganic Diphosphatase (EC 3.6.1.1), encoded by SEEE4941_RS37230.

Lipoate metabolism
- ATP + Lipoate ⇌ lipoyl-AMP(1-) + Diphosphate in the cytosol. RE1944 (EC 2.3.1.65), encoded by SEEE4941_RS36540 or SEEE4941_RS36535.

Selenoamino acid metabolism
- ATP + Water + Selenide → AMP + hydrogenphosphate + Selenophosphate in the cytosol. Selenophosphate Synthase (EC 2.7.9.3), encoded by SEEE4941_RS38485.

Naphthalene degradation
- Naphthyl-2-methyl-succinic acid + Succinyl-CoA ⇌ Naphthyl-2-methyl-succinyl-CoA + Succinate in the cytosol. Acetyl-CoA:acetoacetyl-CoA transferase, alpha subunit (EC 2.8.3.8) (EC 2.8.3.-), encoded by SEEE4941_RS38200 and SEEE4941_RS38200.